Sbicolor_v3.1.1_model (samseaver/Biochem_Informed_Mechanistic_Gradient_Opt), a genome-scale metabolic model of an organism or community that the file does not name: subsystems with one or two reactions
The model file names no subsystems; reactions are grouped by the subsystem or pathway that their identifiers have in BiGG, VMH, KEGG or MetaCyc, so a group may be only a fragment of its pathway.

(aminomethyl)phosphonate degradation
- H2O + PPi -> 2 Phosphate + H+ in the stroma. Pyrophosphate phosphohydrolase (EC 3.6.1.1), encoded by Sobic.004G311100.
- 2 Phosphate + H+ -> H2O + PPi in the stroma. Pyrophosphate phosphohydrolase (EC 3.6.1.1), encoded by Sobic.004G311100.

Nitrogen metabolism
- H2O + CO2 -> H+ + H2CO3 in the stroma. Carbonic acid hydro-lyase (EC 4.2.1.1), encoded by Sobic.003G234500 or Sobic.003G234600 or Sobic.003G234200 or Sobic.003G234400.
- H+ + H2CO3 -> H2O + CO2 in the stroma. Carbonic acid hydro-lyase (EC 4.2.1.1), encoded by Sobic.003G234500 or Sobic.003G234600 or Sobic.003G234200 or Sobic.003G234400.

pyruvate fermentation to acetate and lactate I
- NAD + CoA + Pyruvate -> NADH + CO2 + Acetyl-CoA in the cytosol. pyruvate:NAD+ 2-oxidoreductase (CoA-acetylating) (EC 1.2.1.-, 1.2.1.M10, 1.2.4.1), encoded by (Sobic.007G190100 or Sobic.002G259700) and (Sobic.009G054600 or Sobic.003G152900) and (Sobic.004G093600 or Sobic.001G047600) and (Sobic.010G101300 or Sobic.004G244000).
- NAD + CoA + Pyruvate -> NADH + CO2 + Acetyl-CoA in the stroma. pyruvate:NAD+ 2-oxidoreductase (CoA-acetylating) (EC 1.2.1.-, 1.2.1.M10, 1.2.4.1), encoded by (Sobic.007G190100 or Sobic.002G259700) and (Sobic.009G054600 or Sobic.003G152900) and (Sobic.004G093600 or Sobic.001G047600) and (Sobic.010G101300 or Sobic.004G244000).

Pentose and glucuronate interconversions
- H2O + 2 NAD + UDP-glucose -> 2 NADH + 3 H+ + UDPglucuronate in the stroma. UDPglucose:NAD+ oxidoreductase (EC 1.1.1.22), encoded by Sobic.001G084100 or Sobic.001G459800 or Sobic.001G171300.
- 2 NADH + 3 H+ + UDPglucuronate -> H2O + 2 NAD + UDP-glucose in the stroma. UDPglucose:NAD+ oxidoreductase (EC 1.1.1.22), encoded by Sobic.001G084100 or Sobic.001G459800 or Sobic.001G171300.

Glycerophospholipid metabolism
- NAD + Glycerol-3-phosphate -> NADH + H+ + Glycerone-phosphate in the stroma. sn-Glycerol-3-phosphate:NAD+ 2-oxidoreductase (EC 1.1.1.8, 1.1.1.94), encoded by Sobic.003G443400 or Sobic.002G081500.
- NADH + H+ + Glycerone-phosphate -> NAD + Glycerol-3-phosphate in the stroma. sn-Glycerol-3-phosphate:NAD+ 2-oxidoreductase (EC 1.1.1.8, 1.1.1.94), encoded by Sobic.003G443400 or Sobic.002G081500.

L-lysine biosynthesis I
- Pyruvate + L-Aspartate4-semialdehyde -> 2 H2O + H+ + Dihydrodipicolinate in the stroma. L-Aspartate-4-semialdehyde hydro-lyase (adding pyruvate and (EC 4.2.1.52), encoded by Sobic.010G216300 or Sobic.006G186600.

Sulfur metabolism
- AMP + Sulfite + Oxidized glutathione -> 2 GSH + H+ + APS in the stroma. AMP,sulfite:glutathione-disulfide oxidoreductase (EC 1.8.4.9), encoded by Sobic.002G314300.
- 2 GSH + H+ + APS -> AMP + Sulfite + Oxidized glutathione in the stroma. AMP,sulfite:glutathione-disulfide oxidoreductase (EC 1.8.4.9), encoded by Sobic.002G314300.

ophiobolin F biosynthesis
- Isopentenyldiphosphate + Geranylgeranyl diphosphate -> PPi + H+ + pendp in the stroma. GGTT (EC 2.5.1.81), encoded by Sobic.008G088821 or Sobic.009G246400 or Sobic.010G229400 or Sobic.007G070000.

Monoterpenoid biosynthesis
- H2O + Geranyldiphosphate -> PPi + H+ + (+)-Linalool in the stroma. geranyl-diphosphate diphosphate-lyase [(3S)-linalool-forming] (EC 4.2.3.-, 4.2.3.25), encoded by Sobic.004G019000 or Sobic.004G019400 or Sobic.004G018900 or Sobic.004G019550 or Sobic.004G019300 or Sobic.004G019100.

ATP biosynthesis
- ADP [stroma] + Phosphate [stroma] + 4 H+ [thylakoid] -> H2O [stroma] + ATP [stroma] + 3 H+ [stroma]. ATP synthase (four protons for one ATP) (periplasm) (EC 3.6.3.14, 7.1.2.2), encoded by (Sobic.002G316700 or Sobic.004G169800) and Sobic.003G159101 and Sobic.004G235200.

octane oxidation
- ATP + CoA + octanoate -> PPi + AMP + H+ + Octanoyl-CoA in the stroma. fatty-acid--CoA ligase (octanoate), peroxisomal (EC 6.2.1.3), encoded by Sobic.008G051300 or Sobic.005G054900.

fatty acid salvage
- ATP + CoA + Decanoate -> PPi + AMP + H+ + Decanoyl-CoA in the stroma. fatty-acid--CoA ligase (decanoate), peroxisomal (EC 6.2.1.3), encoded by Sobic.008G051300 or Sobic.005G054900.

heterolactic fermentation
- NAD + 6-Phospho-D-gluconate -> NADH + CO2 + D-Ribulose5-phosphate in the stroma. rxn11040 (EC 1.1.1.343, 1.1.1.44), encoded by Sobic.005G115600.
- NADH + CO2 + D-Ribulose5-phosphate -> NAD + 6-Phospho-D-gluconate in the stroma. rxn11040 (EC 1.1.1.343, 1.1.1.44), encoded by Sobic.005G115600.

Fructose and mannose metabolism
- PPi + 6-O-phosphonato-beta-D-fructofuranose -> Phosphate + H+ + 1,6-di-O-phosphonato-beta-D-fructofuranose in the stroma. 6-phosphofructokinase (pyrophosphate) (EC 2.7.1.90), encoded by Sobic.010G101600.
- Phosphate + H+ + 1,6-di-O-phosphonato-beta-D-fructofuranose -> PPi + 6-O-phosphonato-beta-D-fructofuranose in the stroma. 6-phosphofructokinase (pyrophosphate) (EC 2.7.1.90), encoded by Sobic.010G101600.

L-methionine biosynthesis II (plants)
- H+ + L-Cysteine + O-Phospho-L-homoserine -> Phosphate + (2R)-2-azaniumyl-4-{[(2R)-2-azaniumyl-2-carboxylatoethyl]sulfanyl}butanoate in the stroma. CYSPH-RXN (EC 2.5.1.-), encoded by Sobic.001G357300.

superpathway of ammonia assimilation (plants)
- 2 L-Glutamate + 2 Oxidized-ferredoxins -> 2-Oxoglutarate + L-Glutamine + 2 H+ + 2 Reduced-ferredoxins in the stroma. L-glutamate:ferredoxin oxidoreductase (transaminating) (EC 1.4.7.1), encoded by Sobic.002G402700.
- 2-Oxoglutarate + L-Glutamine + 2 H+ + 2 Reduced-ferredoxins -> 2 L-Glutamate + 2 Oxidized-ferredoxins in the stroma. L-glutamate:ferredoxin oxidoreductase (transaminating) (EC 1.4.7.1), encoded by Sobic.002G402700.

adenosylcobalamin biosynthesis II (aerobic)
- NADP + L-Glutamate1-semialdehyde + GLT-tRNAs -> NADPH + H+ + Charged-GLT-tRNAs in the stroma. GLUTRNAREDUCT-RXN (EC 1.2.1.70), encoded by Sobic.001G202600 or Sobic.006G234100.
- NADPH + H+ + Charged-GLT-tRNAs -> NADP + L-Glutamate1-semialdehyde + GLT-tRNAs in the stroma. GLUTRNAREDUCT-RXN (EC 1.2.1.70), encoded by Sobic.001G202600 or Sobic.006G234100.

L-methionine biosynthesis I
- Homocysteine + 5-Methyltetrahydropteroyltri-L-glutamate -> L-Methionine + H4PteGlu3 in the stroma. 5-methyltetrahydropteroyltri-L-glutamate:L-homocysteine S-methyltransferase (EC 2.1.1.14), no gene assigned.

NADH repair
- (6R)-6-beta-hydroxy-1,4,5,6-tetrahydronicotinamide-adenine dinucleotide -> (6S)-6-beta-Hydroxy-1,4,5,6-tetrahydronicotinamide-adenine dinucleotide in the stroma. (6R)-6beta-hydroxy-1,4,5,6-tetrahydronicotinamide-adenine-dinucleotide 6-epimerase (EC 5.1.99.-, 5.1.99.6), no gene assigned.
- (6S)-6-beta-Hydroxy-1,4,5,6-tetrahydronicotinamide-adenine dinucleotide -> (6R)-6-beta-hydroxy-1,4,5,6-tetrahydronicotinamide-adenine dinucleotide in the stroma. (6R)-6beta-hydroxy-1,4,5,6-tetrahydronicotinamide-adenine-dinucleotide 6-epimerase (EC 5.1.99.-, 5.1.99.6), no gene assigned.

NADPH repair (prokaryotes)
- (6R)-6beta-Hydroxy-1,4,5,6-tetrahydronicotinamide-adenine dinucleotide phosphate -> (6S)-6-beta-Hydroxy-1,4,5,6-tetrahydronicotinamide-adenine dinucleotide 2'-phosphate in the stroma. (6R)-6beta-hydroxy-1,4,5,6-tetrahydronicotinamide-adenine-dinucleotide-phosphate 6-epimerase (EC 5.1.99.-, 5.1.99.6), no gene assigned.
- (6S)-6-beta-Hydroxy-1,4,5,6-tetrahydronicotinamide-adenine dinucleotide 2'-phosphate -> (6R)-6beta-Hydroxy-1,4,5,6-tetrahydronicotinamide-adenine dinucleotide phosphate in the stroma. (6R)-6beta-hydroxy-1,4,5,6-tetrahydronicotinamide-adenine-dinucleotide-phosphate 6-epimerase (EC 5.1.99.-, 5.1.99.6), no gene assigned.

plastoquinol-9 biosynthesis I
- S-Adenosyl-L-methionine + 2-Methyl-6-solanyl-1,4-benzoquinol -> S-Adenosyl-homocysteine + H+ + Plastoquinol-9 in the stroma. RXN-2762 (EC 2.1.1.-), encoded by Sobic.008G171000 or Sobic.008G171300.

gamma-linolenate biosynthesis II (animals)
- ATP + CoA + Linoleate -> PPi + AMP + H+ + Linoleoyl-CoA in the stroma. RXN-9673 (EC 6.2.1.3), encoded by Sobic.008G051300 or Sobic.005G054900.

molybdenum cofactor biosynthesis
- H+ + L-Cysteine + -Cys- -> L-Alanine + 3-disulfanylalanine residue in the stroma. IscS (EC 2.8.1.7), encoded by Sobic.005G014700 or Sobic.004G132600.
- L-Alanine + 3-disulfanylalanine residue -> H+ + L-Cysteine + -Cys- in the stroma. IscS (EC 2.8.1.7), encoded by Sobic.005G014700 or Sobic.004G132600.

methylerythritol phosphate pathway II
- H2O + 1-Hydroxy-2-methyl-2-butenyl 4-diphosphate + 2 Oxidized-ferredoxins -> 2 H+ + 2-C-methyl-D-erythritol2-4-cyclodiphosphate + 2 Reduced-ferredoxins in the stroma. (E)-4-hydroxy-3-methylbut-2-en-1-yl-diphosphate:oxidized ferredoxin oxidoreductase (EC 1.17.7.1), encoded by Sobic.004G207400.
- 2 H+ + 2-C-methyl-D-erythritol2-4-cyclodiphosphate + 2 Reduced-ferredoxins -> H2O + 1-Hydroxy-2-methyl-2-butenyl 4-diphosphate + 2 Oxidized-ferredoxins in the stroma. (E)-4-hydroxy-3-methylbut-2-en-1-yl-diphosphate:oxidized ferredoxin oxidoreductase (EC 1.17.7.1), encoded by Sobic.004G207400.

thiazole biosynthesis III (eukaryotes)
- NAD + Glycine + L-Cysteine -> 3 H2O + L-Alanine + Nicotinamide + 2-carboxylate-4-methyl-5-beta-(ethyl adenosine 5-diphosphate) thiazole in the stroma. RXNQT-4300, encoded by Sobic.002G384400 or Sobic.003G191000.
- H2O + 2-carboxylate-4-methyl-5-beta-(ethyl adenosine 5-diphosphate) thiazole -> CO2 + AMP + H+ + 4-Methyl-5--2-phosphoethyl-thiazole in the stroma. RXNQT-4301, encoded by Sobic.002G384400 or Sobic.003G191000.

assimilatory sulfate reduction II
- 3 H2O + H2S + 6 Oxidized-ferredoxins -> 6 H+ + Sulfite + 6 Reduced-ferredoxins in the stroma. SULFITE-REDUCTASE-FERREDOXIN-RXN (EC 1.8.7.1), encoded by Sobic.009G189400.
- 6 H+ + Sulfite + 6 Reduced-ferredoxins -> 3 H2O + H2S + 6 Oxidized-ferredoxins in the stroma. SULFITE-REDUCTASE-FERREDOXIN-RXN (EC 1.8.7.1), encoded by Sobic.009G189400.

thioredoxin pathway
- NADP + Red-Thioredoxin -> NADPH + Ox-Thioredoxin in the stroma. NADP-thioredoxin reductase (EC 1.8.1.9), encoded by Sobic.002G401800.
- NADPH + Ox-Thioredoxin -> NADP + Red-Thioredoxin in the stroma. NADP-thioredoxin reductase (EC 1.8.1.9), encoded by Sobic.002G401800.

ribose phosphorylation
- ATP + beta-D-Ribofuranose -> ADP + H+ + ribose-5-phosphate in the stroma. ATP:D-ribose 5-phosphotransferase (EC 2.7.1.15), encoded by Sobic.003G248300.
- ADP + H+ + ribose-5-phosphate -> ATP + beta-D-Ribofuranose in the stroma. ATP:D-ribose 5-phosphotransferase (EC 2.7.1.15), encoded by Sobic.003G248300.

sucrose degradation II (sucrose synthase)
- UDP-glucose + FRUCTOSE -> UDP + Sucrose in the stroma. NDP-glucose:D-fructose 2-alpha-D-glucosyltransferase (EC 2.4.1.13), no gene assigned.
- UDP + Sucrose -> UDP-glucose + FRUCTOSE in the stroma. NDP-glucose:D-fructose 2-alpha-D-glucosyltransferase (EC 2.4.1.13), no gene assigned.

nitrate reduction II (assimilatory)
- 7 H+ + Nitrite + 6 Reduced-ferredoxins -> 2 H2O + NH3 + 6 Oxidized-ferredoxins in the stroma. ammonia:ferredoxin oxidoreductase (EC 1.7.7.1), no gene assigned.